One subsystem of scfa_id (SysBioChalmers/nomenclature-toolbox), a genome-scale metabolic model of an organism or community that the file does not name: 5 reactions and 1 gene.
The model file names no subsystems; reactions are grouped by the subsystem or pathway that their identifiers have in BiGG, VMH, KEGG or MetaCyc, so a group may be only a fragment of its pathway.

1. Tetrahydrofolate:L-glutamate gamma-ligase (ADP-forming), EC 6.3.2.17
   ATP + L-Glutamate + Tetrahydrofolate => H+ + ADP + Phosphate + THF-L-glutamate  (cytosol)
   Genes: (kb|g.84.peg.1220) and (kb|g.84.peg.1220)

2. 2-Amino-4-hydroxy-6-(erythro-1,2,3-trihydroxypropyl), EC 3.1.3.1
   3 H2O + 7,8-Dihydroneopterin 3'-triphosphate => 3 H+ + 3 Phosphate + Dihydroneopterin  (cytosol)
   Genes: unknown gene

3. 2-Amino-4-hydroxy-6-(D-erythro-1,2,3-trihydroxypropyl)-7,8-, EC 4.1.2.25
   Dihydroneopterin => Glycolaldehyde + 6-hydroxymethyl dihydropterin  (cytosol)
   Genes: unknown gene

4. 2-Amino-4-hydroxy-6-hydroxymethyl-7,8-dihydropteridine:4-, EC 2.5.1.15
   6-hydroxymethyl dihydropterin + ABEE => H2O + Dihydropteroate  (cytosol)
   Genes: unknown gene

5. 7,8-dihydropteroate:L-glutamate ligase (ADP-forming), EC 6.3.2.12, 6.3.2.17
   ATP + L-Glutamate + Dihydropteroate => H+ + ADP + Phosphate + Dihydrofolate  (cytosol)
   Genes: (kb|g.84.peg.1220) and (kb|g.84.peg.1220)

Subsystem: Folate biosynthesis